Vitamin B6 metabolism in Streptococcus agalactiae CCUG 28551
Subsystem of AGORA2 Streptococcus agalactiae CCUG 28551, a genome-scale metabolic model of Streptococcus agalactiae CCUG 28551, version 2.01. It holds 7 reactions and 7 genes.

1. Erythronate 4-phosphate (4per) dehydrogenase, EC 1.1.1.290
   4-Phospho-D-erythronate + NAD+ <=> H+ + NADH + 2-Oxo-3-hydroxy-4-phosphobutanoate  (cytosol)
   Genes: 1105254.3.1625_4.peg

2. O-Phospho-4-hydroxy-L-threonine:2-oxoglutarate aminotransferase, EC 2.6.1.52
   L-glutamate + 2-Oxo-3-hydroxy-4-phosphobutanoate <=> 2-Oxoglutarate + O-Phospho-4-hydroxy-L-threonine  (cytosol)
   Genes: 1105254.3.1623.peg

3. 4-Hydroxy-L-threonine synthase, EC 4.2.3.1
   H2O + O-Phospho-4-hydroxy-L-threonine => 4-Hydroxy-L-threonine + phosphate  (cytosol)
   Genes: SAG0054_RS118865 or WP_001029133.1

4. Pyridoxine biosynthesis glutamine amidotransferase, EC 2.4.2.-
   Glyceraldehyde 3-phosphate + L-glutamine + D-ribulose 5-phosphate(2-) => L-glutamate + 3 H2O + H+ + phosphate + Pyridoxal 5-phosphate  (cytosol)

5. Pyridoxamine Kinase, EC 2.7.1.35
   ATP + Pyridoxamine => ADP + H+ + Pyridoxamine 5-phosphate  (cytosol)
   Genes: WP_001220330.1 or SAG0054_RS121270

6. Pyridoxal Kinase, EC 2.7.1.35
   ATP + Pyridoxal => ADP + H+ + Pyridoxal 5-phosphate  (cytosol)
   Genes: 1105254.3.369_12.peg

7. Pyridoxine Kinase, EC 2.7.1.35
   ATP + Pyridoxine => ADP + H+ + Pyridoxine 5-phosphate  (cytosol)
   Genes: WP_001220330.1 or SAG0054_RS121270

Genes: SAG0054_RS118865, WP_001029133.1, 1105254.3.1623.peg, 1105254.3.1625_4.peg, WP_001220330.1, SAG0054_RS121270, 1105254.3.369_12.peg